Gut microbiome atlas model msp_1168: Fatty acid biosynthesis
Organism: Peptoniphilus harei (metagenomic species pangenome msp_1168)
33 reactions.
The model file names no subsystems; reactions are grouped by the subsystem or pathway that their identifiers have in BiGG, VMH, KEGG or MetaCyc, so a group may be only a fragment of its pathway.

1. Acetyl-CoA:carbon-dioxide ligase (ADP-forming), EC 6.4.1.2
   ATP + Acetyl-CoA + H2CO3 ⇌ ADP + Phosphate + H+ + Malonyl-CoA  (cytosol)

2. malonyl-ACP:[acyl-carrier-protein] transferase, EC 2.3.1.0, 2.3.1.39, 2.3.1.85, 2.3.1.86
   Malonyl-CoA + ACP ⇌ CoA + Malonyl-acyl-carrierprotein-  (cytosol)

3. Octanoyl-[acyl-carrier protein]:malonyl-[acyl-carrier-protein], EC 2.3.1.41, 2.3.1.85, 2.3.1.86, 2.3.1.179, 2.3.1.180
   H+ + Octanoyl-ACP + Malonyl-acyl-carrierprotein- → CO2 + 3-oxodecanoyl-acp + ACP  (cytosol)

4. (3R)-3-Hydroxydecanoyl-[acyl-carrier-protein]:NADP+ oxidoreductase, EC 1.1.1.100, 2.3.1.85, 2.3.1.86
   NADPH + H+ + 3-oxodecanoyl-acp → NADP + (R)-3-Hydroxydecanoyl-[acyl-carrier protein]  (cytosol)

5. Tetradecanoyl-[acyl-carrier protein]:malonyl-[acyl-carrier-protein], EC 2.3.1.41, 2.3.1.85, 2.3.1.86, 2.3.1.179, 2.3.1.180
   H+ + Myristoyl-ACP + Malonyl-acyl-carrierprotein- → CO2 + 3-oxohexadecanoyl-acp + ACP  (cytosol)

6. (3R)-3-Hydroxypalmitoyl-[acyl-carrier-protein]:NADP+ oxidoreductase, EC 1.1.1.100, 2.3.1.85, 2.3.1.86
   NADPH + H+ + 3-oxohexadecanoyl-acp → NADP + R-3-hydroxypalmitoyl-acyl-carrierprotein-  (cytosol)

7. dodecanoyl-[acyl-carrier-protein]:malonyl-[acyl-carrier-protein], EC 2.3.1.41, 2.3.1.85, 2.3.1.86, 2.3.1.179, 2.3.1.180
   H+ + Dodecanoyl-ACP + Malonyl-acyl-carrierprotein- → CO2 + 3-oxotetradecanoyl-acp + ACP  (cytosol)

8. (3R)-3-Hydroxytetradecanoyl-[acyl-carrier-protein]:NADP+, EC 1.1.1.100, 2.3.1.85, 2.3.1.86
   NADPH + H+ + 3-oxotetradecanoyl-acp → NADP + HMA  (cytosol)

9. butyryl-[acyl-carrier protein]:malonyl-[acyl-carrier-protein], EC 2.3.1.41, 2.3.1.85, 2.3.1.86, 2.3.1.179, 2.3.1.180
   H+ + Butyryl-ACP + Malonyl-acyl-carrierprotein- → CO2 + 3-Oxohexanoyl-[acp] + ACP  (cytosol)

10. (3R)-3-Hydroxyhexanoyl-[acyl-carrier-protein]:NADP+ oxidoreductase, EC 1.1.1.100, 2.3.1.85, 2.3.1.86
   NADPH + H+ + 3-Oxohexanoyl-[acp] → NADP + D-3-Hydroxyhexanoyl-[acp]  (cytosol)

11. Acyl-[acyl-carrier-protein]:malonyl-[acyl-carrier-protein], EC 2.3.1.41, 2.3.1.85, 2.3.1.86, 2.3.1.179, 2.3.1.180
   H+ + Malonyl-acyl-carrierprotein- + Acetyl-ACP → CO2 + Acetoacetyl-ACP + ACP  (cytosol)

12. (3R)-3-Hydroxybutanoyl-[acyl-carrier protein]:NADP+ oxidoreductase, EC 1.1.1.100, 2.3.1.85, 2.3.1.86
   NADP + (R)-3-Hydroxybutanoyl-[acyl-carrier protein] ⇌ NADPH + H+ + Acetoacetyl-ACP  (cytosol)

13. Decanoyl-[acyl-carrier protein]:malonyl-[acyl-carrier-protein], EC 2.3.1.41, 2.3.1.85, 2.3.1.86, 2.3.1.179, 2.3.1.180
   H+ + Decanoyl-ACP + Malonyl-acyl-carrierprotein- → CO2 + 3-oxododecanoyl-acp + ACP  (cytosol)

14. (3R)-3-Hydroxydodecanoyl-[acyl-carrier-protein]:NADP+ oxidoreductase, EC 1.1.1.100, 2.3.1.85, 2.3.1.86
   NADPH + H+ + 3-oxododecanoyl-acp → NADP + D-3-Hydroxydodecanoyl-[acp]  (cytosol)

15. hexanoyl-[acyl-carrier protein]:malonyl-[acyl-carrier-protein], EC 2.3.1.41, 2.3.1.85, 2.3.1.86, 2.3.1.179, 2.3.1.180
   H+ + Hexanoyl-ACP + Malonyl-acyl-carrierprotein- → CO2 + 3-oxooctanoyl-acp + ACP  (cytosol)

16. (3R)-3-Hydroxyoctanoyl-[acyl-carrier-protein]:NADP+ oxidoreductase, EC 1.1.1.100, 2.3.1.85, 2.3.1.86
   NADPH + H+ + 3-oxooctanoyl-acp → NADP + (R)-3-Hydroxyoctanoyl-[acyl-carrier protein]  (cytosol)

17. Butyryl-[acyl-carrier protein]:malonyl-CoA, EC 1.3.1.9, 2.3.1.86
   NADH + H+ + But-2-enoyl-[acyl-carrier protein] → NAD + Butyryl-ACP  (cytosol)

18. Tetradecanoyl-[acyl-carrier protein]:malonyl-CoA, EC 1.3.1.9, 2.3.1.86
   NADH + H+ + (2E)-Tetradecenoyl-[acp] → NAD + Myristoyl-ACP  (cytosol)

19. fatty-acyl-ACP hydrolase, EC 3.1.2.14
   H2O + Myristoyl-ACP → H+ + Myristic acid + ACP  (cytosol)

20. Dodecanoyl-[acyl-carrier protein]:malonyl-CoA, EC 1.3.1.9, 2.3.1.86
   NADH + H+ + (2E)-Dodecenoyl-[acp] → NAD + Dodecanoyl-ACP  (cytosol)

21. Dodecanoyl-[acyl-carrier-protein] hydrolase, EC 3.1.2.21, 3.1.2.14
   H2O + Dodecanoyl-ACP → H+ + ddca + ACP  (cytosol)

22. Octanoyl-[acyl-carrier protein]:malonyl-CoA, EC 1.3.1.9, 2.3.1.86
   NADH + H+ + (2E)-Octenoyl-[acp] → NAD + Octanoyl-ACP  (cytosol)

23. fatty-acyl-ACP hydrolase, EC 3.1.2.14, 3.1.2.-
   H2O + Octanoyl-ACP → H+ + octanoate + ACP  (cytosol)

24. Hexanoyl-[acyl-carrier protein]:malonyl-CoA, EC 1.3.1.9, 2.3.1.86
   NADH + H+ + (2E)-Hexenoyl-[acp] → NAD + Hexanoyl-ACP  (cytosol)

25. Decanoyl-[acyl-carrier protein]:malonyl-CoA, EC 1.3.1.9, 2.3.1.86
   NADH + H+ + (2E)-Decenoyl-[acp] → NAD + Decanoyl-ACP  (cytosol)

26. fatty-acyl-ACP hydrolase, EC 3.1.2.14, 3.1.2.-
   H2O + Decanoyl-ACP → H+ + Decanoate + ACP  (cytosol)

27. Hexadecanoyl-[acyl-carrier protein]:malonyl-CoA, EC 1.3.1.9, 2.3.1.86
   NADH + H+ + (2E)-Hexadecenoyl-[acp] → NAD + hexadecanoyl-acp  (cytosol)

28. Oleoyl-[acyl-carrier-protein] hydrolase, EC 2.3.1.85, 3.1.2.14
   H2O + hexadecanoyl-acp → H+ + Palmitate + ACP  (cytosol)

29. Palmitate:CoA ligase (AMP-forming), EC 6.2.1.3
   ATP + CoA + H+ + Palmitate → PPi + AMP + Palmitoyl-CoA  (cytosol)

30. Oleoyl-[acyl-carrier-protein] hydrolase, EC 3.1.2.14
   H2O + Octadecenoyl-ACP → H+ + Oleate + ACP  (cytosol)

31. 3oxoacyl-acp reductase (c18:0), EC 1.1.1.100
   NADPH + H+ + 3-Oxostearoyl-[acp] → NADP + 3-Hydroxystearoyl-[acp]  (cytosol)

32. rxn07579, EC 1.3.1.-
   NADH + H+ + (2E)-Octadecenoyl-[acp] → NAD + Stearoyl-[acyl-carrier protein]  (cytosol)

33. fatty-acyl-ACP hydrolase, EC 3.1.2.14
   H2O + Octadecanoyl-ACP → H+ + ocdca + ACP  (cytosol)